# Carbapenem biosynthesis - Mycobacterium tuberculosis CTRI-2
KEGG pathway mto00332
Organism: Mycobacterium tuberculosis CTRI-2 (Prokaryotes > Bacteria > Actinomycetota > Mycobacterium)
Genes are placed on KEGG's reference pathway by orthology. The organism may not use every step.
Class: Metabolism > Biosynthesis of other secondary metabolites

Reactions:
* L-Glutamate => L-Glutamyl 5-phosphate. ATP + L-Glutamate <=> ADP + L-Glutamyl 5-phosphate (R00239, EC 2.7.2.11). Catalysed by glutamate 5-kinase: proB (MTCTRI2_2484).
* L-Glutamyl 5-phosphate => L-Glutamate 5-semialdehyde. L-Glutamate 5-semialdehyde + Orthophosphate + NADP+ <=> L-Glutamyl 5-phosphate + NADPH + H+ (R03313, EC 1.2.1.41). Catalysed by glutamate-5-semialdehyde dehydrogenase: proA (MTCTRI2_2471).
